Path2Models BMID000000141667: Amino sugar and nucleotide sugar metabolism
Organism: Dickeya dadantii (strain Ech586)
44 reactions and 68 genes.
The model assigns no subsystems; reactions are grouped by the KEGG pathway of their KEGG reaction, so a group may be only a fragment of its pathway. Arrows are two-way because the pipeline did not curate directions.

- UDP-D-glucose(2-) ⇌ UDP-alpha-D-galactose in the intracellular. UDP-glucose 4-epimerase (EC 5.1.3.2), encoded by Dd586_1216 or MetaCyc_GHDW_1254_MONOMER.
- alpha-D-galactose 1-phosphate(2-) + UDP-D-glucose(2-) ⇌ alpha-D-glucose 1-phosphate(2-) + UDP-alpha-D-galactose in the intracellular. UDP-glucose:alpha-D-galactose-1-phosphate uridylyltransferase (EC 2.7.7.12), encoded by Dd586_1215 or MetaCyc_GHDW_1253_MONOMER.
- alpha-D-glucose 6-phosphate(2-) ⇌ alpha-D-glucose 1-phosphate(2-) in the intracellular. alpha-D-Glucose 1-phosphate 1,6-phosphomutase (EC 5.4.2.10, 5.4.2.2, 5.4.2.5, 5.4.2.6, 5.4.2.8), encoded by Dd586_1168 or MetaCyc_GHDW_1204_MONOMER.
- H(+) + diphosphate(3-) + UDP-D-glucose(2-) ⇌ H(+) + UTP (3-) + alpha-D-glucose 1-phosphate(2-) in the intracellular. UTP:alpha-D-glucose-1-phosphate uridylyltransferase (EC 2.7.7.9), encoded by Dd586_1254 or Dd586_2147 or MetaCyc_GHDW_2193_MONOMER or MetaCyc_GHDW_1292_MONOMER.
- H(+) + ATP + alpha-D-glucose 1-phosphate(2-) ⇌ diphosphate(3-) + ADP-D-glucose in the intracellular. ATP:alpha-D-glucose-1-phosphate adenylyltransferase (EC 2.7.7.27), encoded by Dd586_3839 or MetaCyc_GHDW_3926_MONOMER.
- H(+) + GTP + alpha-D-mannose 1-phosphate(2-) ⇌ diphosphate(3-) + GDP-alpha-D-mannose in the intracellular. GTP:alpha-D-mannose-1-phosphate guanylyltransferase (EC 2.7.7.13), encoded by Dd586_0652 or Dd586_1250 or MetaCyc_GHDW_677_MONOMER or MetaCyc_GHDW_1288_MONOMER.
- H(+) + GDP-alpha-D-mannose + phosphate ⇌ H(+) + GDP(2-) + alpha-D-mannose 1-phosphate(2-) in the intracellular. GDP:D-mannose-1-phosphate guanylyltransferase (EC 2.7.7.22), encoded by Dd586_0652 or Dd586_1250.
- alpha-D-mannose 1-phosphate(2-) ⇌ D-mannopyranose 6-phosphate(2-) in the intracellular. D-mannose 6-phosphate 1,6-phosphomutase (EC 5.4.2.8), encoded by Dd586_0653 or Dd586_1251 or MetaCyc_GHDW_678_MONOMER or MetaCyc_GHDW_1289_MONOMER.
- 2 H(+) + D-mannopyranose 6-phosphate(2-) + Protein histidine ⇌ D-mannopyranose + Protein N(pi)-phospho-L-histidine in the intracellular. Protein-N(pai)-phosphohistidine:sugar N(pai)-phosphotransferase (EC 2.7.1.69), encoded by Dd586_1972 or Dd586_1973 or Dd586_1974.
- 2 H(+) + alpha-D-glucose 6-phosphate(2-) + Protein histidine ⇌ D-glucopyranose + Protein N(pi)-phospho-L-histidine in the intracellular. Protein-N(pai)-phosphohistidine:sugar N(pai)-phosphotransferase (EC 2.7.1.69), encoded by Dd586_0814 or Dd586_1594 or Dd586_2929.
- 2 H(+) + N-acetyl-beta-muramate 6-phosphate + Protein histidine ⇌ N-acetylmuramate + Protein N(pi)-phospho-L-histidine in the intracellular. Protein-N(pai)-phosphohistidine:sugar N(pai)-phosphotransferase (EC 2.7.1.69), encoded by Dd586_0814.
- 2 H(+) + N-acetyl-D-glucosamine 6-phosphate + Protein histidine ⇌ N-acetyl-D-glucosamine + Protein N(pi)-phospho-L-histidine in the intracellular. Protein-N(pai)-phosphohistidine:sugar N(pai)-phosphotransferase (EC 2.7.1.69), encoded by Dd586_1160.
- H(+) + N-acetyl-D-glucosamine 6-phosphate + ADP ⇌ N-acetyl-D-glucosamine + ATP in the intracellular. D-Mannitol:NAD+ 2-oxidoreductase (EC 2.7.1.59), encoded by Dd586_1614.
- N,N'-diacetylchitobiose + H2O ⇌ 2 N-acetyl-D-glucosamine in the intracellular. chitobiose N-acetylglucosaminohydrolase (EC 3.2.1.52), encoded by Dd586_1600.
- H(+) + D-mannopyranose 6-phosphate(2-) + ADP ⇌ D-mannopyranose + ATP in the intracellular. ATP:D-mannose 6-phosphotransferase (EC 2.7.1.1, 2.7.1.7), encoded by Dd586_1972 or Dd586_1973 or Dd586_1974.
- beta-D-fructofuranose 6-phosphate(2-) ⇌ D-mannopyranose 6-phosphate(2-) in the intracellular. D-mannose-6-phosphate aldose-ketose-isomerase (EC 5.3.1.8), encoded by Dd586_2085 or MetaCyc_GHDW_2131_MONOMER.
- H(+) + diphosphate(3-) + UDP-N-acetyl-alpha-D-glucosamine(2-) ⇌ H(+) + UTP (3-) + N-acetyl-alpha-D-glucosamine 1-phosphate(2-) in the intracellular. UTP:N-acetyl-alpha-D-glucosamine-1-phosphate uridylyltransferase (EC 2.7.7.23), encoded by Dd586_4162 or MetaCyc_GHDW_4265_MONOMER.
- H(+) + CoA + N-acetyl-alpha-D-glucosamine 1-phosphate(2-) ⇌ acetyl-CoA(4-) + alpha-D-glucosamine 1-phosphate(1-) in the intracellular. Acetyl-CoA:D-glucosamine-1-phosphate N-acetyltransferase (EC 2.3.1.157), encoded by Dd586_4162 or MetaCyc_GHDW_4265_MONOMER.
- H(+) + CoA + N-acetyl-D-glucosamine 6-phosphate ⇌ acetyl-CoA(4-) + 2-ammonio-2-deoxy-D-glucopyranose 6-phosphate(1-) in the intracellular. acetyl-CoA:D-glucosamine-6-phosphate N-acetyltransferase (EC 2.3.1.4), encoded by Dd586_1158.
- L-glutamine zwitterion + beta-D-fructofuranose 6-phosphate(2-) ⇌ 2-ammonio-2-deoxy-D-glucopyranose 6-phosphate(1-) + L-glutamate in the intracellular. L-glutamine:D-fructose-6-phosphate isomerase (deaminating) (EC 2.6.1.16), encoded by Dd586_4163 or Dd586_1159 or Dd586_1615 or MetaCyc_GHDW_4266_MONOMER.
- H2O + 2-ammonio-2-deoxy-D-glucopyranose 6-phosphate(1-) ⇌ NH4(+) + beta-D-fructofuranose 6-phosphate(2-) in the intracellular. D-glucosamine-6-phosphate aminohydrolase (ketol isomerizing) (EC 3.5.99.6), encoded by Dd586_1159 or Dd586_1615 or Dd586_4163 or MetaCyc_GHDW_1195_MONOMER.
- beta-D-fructofuranose 6-phosphate(2-) ⇌ alpha-D-glucose 6-phosphate(2-) in the intracellular. alpha-D-Glucose 6-phosphate ketol-isomerase (EC 5.3.1.9), encoded by Dd586_3686 or MetaCyc_GHDW_3769_MONOMER.
- H(+) + alpha-D-glucose 6-phosphate(2-) + ADP ⇌ ATP + alpha-D-glucose in the intracellular. ATP:alpha-D-glucose 6-phosphotransferase (EC 2.7.1.1, 2.7.1.2), encoded by Dd586_0029 or Dd586_0049.
- an oligophosphate + alpha-D-glucose ⇌ an oligophosphate + alpha-D-glucose 6-phosphate(2-) in the intracellular. Polyphosphate:D-glucose 6-phosphotransferase (EC 2.7.1.63), encoded by Dd586_0029 or Dd586_0049.
- H(+) + ADP + beta-D-fructofuranose 6-phosphate(2-) ⇌ beta-D-fructofuranose + ATP in the intracellular. ATP:D-fructose 6-phosphotransferase (EC 2.7.1.1, 2.7.1.4), encoded by Dd586_0346 or Dd586_0987 or MetaCyc_GHDW_361_MONOMER.
- H2O + N-acetyl-D-glucosamine 6-phosphate ⇌ acetate + 2-ammonio-2-deoxy-D-glucopyranose 6-phosphate(1-) in the intracellular. N-Acetyl-D-glucosamine-6-phosphate amidohydrolase (EC 3.5.1.25), encoded by Dd586_1158 or MetaCyc_GHDW_1194_MONOMER.
- H2O + chitin ⇌ acetate + chitosan in the intracellular. Chitin amidohydrolase (EC 3.5.1.41), encoded by MetaCyc_GHDW_3347_MONOMER.
- alpha-D-glucosamine 1-phosphate(1-) ⇌ 2-ammonio-2-deoxy-D-glucopyranose 6-phosphate(1-) in the intracellular. D-Glucosamine 1-phosphate 1,6-phosphomutase (EC 5.4.2.10, 5.4.2.2), encoded by Dd586_0596 or MetaCyc_GHDW_615_MONOMER.
- UDP-4-amino-4-deoxy-beta-L-arabinose + 2-oxoglutarate ⇌ UDP-beta-L-threo-pentopyranos-4-ulose(2-) + L-glutamate in the intracellular. R07659 (EC 2.6.1.87), encoded by Dd586_4196.
- NAD(+) + UDP-alpha-D-glucuronate(3-) ⇌ NADH(2-) + CO(2) + UDP-beta-L-threo-pentopyranos-4-ulose(2-) in the intracellular. R07658 (EC 1.1.1.305), encoded by Dd586_4198.
- H2O + UDP-D-glucose(2-) + 2 NAD(+) ⇌ 3 H(+) + 2 NADH(2-) + UDP-alpha-D-glucuronate(3-) in the intracellular. UDP-glucose:NAD+ 6-oxidoreductase (EC 1.1.1.22), encoded by Dd586_1253 or MetaCyc_GHDW_1291_MONOMER.
- H2O + 2 NAD(+) + UDP-N-acetyl-alpha-D-mannosamine ⇌ 3 H(+) + 2 NADH(2-) + UDP-N-acetyl-alpha-D-mannosaminouronate in the intracellular. UDP-N-acetyl-D-mannosamine:NAD+ 1-oxidoreductase (EC 1.1.1.336), encoded by Dd586_3896.
- H(+) + NADH(2-) + UDP-N-acetyl-3-O-(1-carboxylatovinyl)-alpha-D-glucosamine ⇌ UDP-N-acetyl-alpha-D-muramate + NAD(+) in the intracellular. UDP-N-acetylmuramate:NADP+ oxidoreductase (EC 1.1.1.158), encoded by Dd586_0205.
- H(+) + UDP-N-acetyl-3-O-(1-carboxylatovinyl)-alpha-D-glucosamine + NADPH ⇌ NADP(+) + UDP-N-acetyl-alpha-D-muramate in the intracellular. UDP-N-acetylmuramate:NADP+ oxidoreductase (EC 1.1.1.158), encoded by Dd586_0205 or MetaCyc_GHDW_210_MONOMER.
- UDP-alpha-D-galacturonate ⇌ UDP-alpha-D-glucuronate(3-) in the intracellular. UDP-glucuronate 4-epimerase (EC 5.1.3.6), encoded by Dd586_1252.
- H(+) + diphosphate(3-) + UDP-alpha-D-galactose ⇌ H(+) + UTP (3-) + alpha-D-galactose 1-phosphate(2-) in the intracellular. UTP:alpha-D-galactose-1-phosphate uridylyltransferase (EC 2.7.7.10), encoded by Dd586_1215.
- H(+) + alpha-D-galactose 1-phosphate(2-) + ADP ⇌ ATP + D-galactopyranose in the intracellular. ATP:D-galactose 1-phosphotransferase (EC 2.7.1.6), encoded by Dd586_1214.
- H(+) + UDP-4-deoxy-4-formamido-beta-L-arabinose + (6S)-5,6,7,8-tetrahydrofolate ⇌ UDP-4-amino-4-deoxy-beta-L-arabinose + 10-formyltetrahydrofolate(2-) in the intracellular. R07660 (EC 2.1.2.13), encoded by Dd586_4198.
- UDP-4-deoxy-4-formamido-beta-L-arabinose + ditrans,octacis-undecaprenyl phosphate ⇌ 4-deoxy-4-formamido-alpha-L-arabinopyranosyl di-trans,octa-cis-undecaprenyl phosphate + UDP in the intracellular. UDP-4-deoxy-4-formamido-L-arabinose:undecaprenyl-phosphate 4-deoxy-4-formamido-L-arabinosyltransferase (EC 2.4.2.-, 2.7.8.30, 2.7.8.-), encoded by Dd586_4197.
- (R)-lactate + N-acetyl-D-glucosamine 6-phosphate ⇌ N-acetyl-beta-muramate 6-phosphate + H2O in the intracellular. N-acetylmuramate 6-phosphate hydro-lyase (N-acetyl-D-glucosamine 6-phosphate forming) (EC 4.2.1.126), encoded by Dd586_3095.
- H2O + UDP-N-acetyl-alpha-D-glucosamine(2-) ⇌ H(+) + UDP + N-acetyl-alpha-D-mannosamine in the intracellular. UDP-N-acetyl-D-glucosamine 2-epimerase (EC 3.2.1.-, 3.2.1.183, 5.1.3.14), encoded by Dd586_0658 or Dd586_3897.
- UDP-N-acetyl-alpha-D-glucosamine(2-) ⇌ UDP-N-acetyl-alpha-D-mannosamine in the intracellular. UDP-N-acetyl-D-glucosamine 2-epimerase (EC 5.1.3.14), encoded by Dd586_0658 or Dd586_3897 or MetaCyc_GHDW_683_MONOMER or MetaCyc_GHDW_3988_MONOMER.
- UDP-N-acetyl-alpha-D-glucosamine(2-) + phosphoenolpyruvate ⇌ UDP-N-acetyl-3-O-(1-carboxylatovinyl)-alpha-D-glucosamine + phosphate in the intracellular. Phosphoenolpyruvate:UDP-N-acetyl-D-glucosamine 1-carboxyvinyl-transferase (EC 2.5.1.7), encoded by Dd586_0298 or MetaCyc_GHDW_312_MONOMER.
- UDP + chitin ⇌ UDP-N-acetyl-alpha-D-glucosamine(2-) + chitin in the intracellular. UDP-N-acetyl-D-glucosamine:chitin 4-beta-N-acetylglucosaminyl-transferase (EC 2.4.1.16), encoded by MetaCyc_GHDW_491_MONOMER.